myb71 (jotech/gapseq): sucrose degradation III (sucrose invertase)
Organism: an organism or community that the file does not name
41 reactions and 4 genes.

1. ATP:D-glucose 6-phosphotransferase, EC 2.7.1.1, 2.7.1.2
   ATP + D-Glucose => H+ + ADP + D-glucose-6-phosphate  (cytosol)
   Genes: MYb71_1_2077

2. D-glucose-6-phosphate aldose-ketose-isomerase, EC 5.3.1.9
   D-glucose-6-phosphate <=> D-fructose-6-phosphate  (cytosol)
   Genes: MYb71_1_305

3. beta-D-Glucose 6-phosphate ketol-isomerase, EC 5.3.1.9
   beta-D-Glucose 6-phosphate <=> D-fructose-6-phosphate  (cytosol)
   Genes: MYb71_1_305

4. alpha-D-Glucose 6-phosphate ketol-isomerase, EC 5.3.1.9
   D-glucose-6-phosphate <=> beta-D-Glucose 6-phosphate  (cytosol)
   Genes: MYb71_1_305

5. ITP:D-glucose 6-phosphotransferase, EC 2.7.1.1, 2.7.1.2
   D-Glucose + ITP => H+ + D-glucose-6-phosphate + IDP  (cytosol)
   Genes: MYb71_1_2077

6. ATP:D-fructose 6-phosphotransferase, EC 2.7.1.1, 2.7.1.2
   ATP + D-Fructose => H+ + ADP + D-fructose-6-phosphate  (cytosol)
   Genes: MYb71_1_126 or MYb71_1_2077

7. ITP:D-fructose 6-phosphotransferase, EC 2.7.1.1, 2.7.1.2
   D-Fructose + ITP => H+ + IDP + D-fructose-6-phosphate  (cytosol)
   Genes: MYb71_1_2077

8. dATP:D-glucose 6-phosphotransferase, EC 2.7.1.1, 2.7.1.2
   D-Glucose + dATP => H+ + D-glucose-6-phosphate + dADP  (cytosol)
   Genes: MYb71_1_2077

9. dATP:D-fructose 6-phosphotransferase, EC 2.7.1.1, 2.7.1.2
   D-Fructose + dATP => H+ + D-fructose-6-phosphate + dADP  (cytosol)
   Genes: MYb71_1_2077

10. ATP:D-mannose 6-phosphotransferase, EC 2.7.1.1, 2.7.1.2
   ATP + D-Mannose => H+ + ADP + D-mannose-6-phosphate  (cytosol)
   Genes: MYb71_1_2077

11. ITP:D-mannose 6-phosphotransferase, EC 2.7.1.1, 2.7.1.2
   ITP + D-Mannose => H+ + IDP + D-mannose-6-phosphate  (cytosol)
   Genes: MYb71_1_2077

12. dATP:D-mannose 6-phosphotransferase, EC 2.7.1.1, 2.7.1.2
   dATP + D-Mannose => H+ + D-mannose-6-phosphate + dADP  (cytosol)
   Genes: MYb71_1_2077

13. ATP:beta-D-glucose 6-phosphotransferase, EC 2.7.1.1, 2.7.1.2
   beta-D-Glucose + ATP => H+ + ADP + beta-D-Glucose 6-phosphate  (cytosol)
   Genes: MYb71_1_2077

14. ATP:D-glucosamine 6-phosphotransferase, EC 2.7.1.1, 2.7.1.2
   ATP + GLUM => H+ + ADP + D-Glucosamine phosphate  (cytosol)
   Genes: MYb71_1_2077 or MYb71_2_1613

15. ITP:D-glucosamine 6-phosphotransferase, EC 2.7.1.1, 2.7.1.2
   ITP + GLUM => H+ + IDP + D-Glucosamine phosphate  (cytosol)
   Genes: MYb71_1_2077

16. dATP:D-glucosamine 6-phosphotransferase, EC 2.7.1.1, 2.7.1.2
   dATP + GLUM => H+ + D-Glucosamine phosphate + dADP  (cytosol)
   Genes: MYb71_1_2077

17. ATP:D-hexose 6-phosphotransferase, EC 2.7.1.1, 2.7.1.2
   ATP + D-Hexose => ADP + D-Hexose 6-phosphate  (cytosol)
   Genes: MYb71_1_2077

18. ITP:D-hexose 6-phosphotransferase, EC 2.7.1.1, 2.7.1.2
   ITP + D-Hexose => IDP + D-Hexose 6-phosphate  (cytosol)
   Genes: MYb71_1_2077

19. dATP:D-hexose 6-phosphotransferase, EC 2.7.1.1, 2.7.1.2
   dATP + D-Hexose => dADP + D-Hexose 6-phosphate  (cytosol)
   Genes: MYb71_1_2077

20. ATP:D-hexose 6-phosphotransferase, EC 2.7.1.1, 2.7.1.2
   ATP + Sorbitol => H+ + ADP + Sorbitol 6-phosphate  (cytosol)
   Genes: MYb71_1_2077

21. ITP:D-hexose 6-phosphotransferase, EC 2.7.1.1, 2.7.1.2
   ITP + Sorbitol => H+ + IDP + Sorbitol 6-phosphate  (cytosol)
   Genes: MYb71_1_2077

22. dATP:D-hexose 6-phosphotransferase, EC 2.7.1.1, 2.7.1.2
   Sorbitol + dATP => H+ + dADP + Sorbitol 6-phosphate  (cytosol)
   Genes: MYb71_1_2077

23. ITP:D-glucose 6-phosphotransferase, EC 2.7.1.1, 2.7.1.2
   ITP + ALPHA-D-GLUCOSE => H+ + IDP + 6-O-phosphonato-alpha-D-glucopyranose  (cytosol)
   Genes: MYb71_1_2077

24. alpha-D-Glucose 6-phosphate ketol-isomerase, EC 5.3.1.9
   6-O-phosphonato-alpha-D-glucopyranose <=> 6-O-phosphonato-beta-D-fructofuranose  (cytosol)
   Genes: MYb71_1_305

25. ITP:D-glucose 6-phosphotransferase, EC 2.7.1.1, 2.7.1.2
   beta-D-Glucose + ITP => H+ + IDP + beta-D-Glucose 6-phosphate  (cytosol)
   Genes: MYb71_1_2077

26. ATP:D-fructose 6-phosphotransferase, EC 2.7.1.1, 2.7.1.2
   ATP + D-Fructose => H+ + ADP + 6-O-phosphonato-beta-D-fructofuranose  (cytosol)
   Genes: MYb71_1_126 or MYb71_1_2077

27. ITP:D-fructose 6-phosphotransferase, EC 2.7.1.1, 2.7.1.2
   D-Fructose + ITP => H+ + IDP + 6-O-phosphonato-beta-D-fructofuranose  (cytosol)
   Genes: MYb71_1_2077

28. dATP:D-glucose 6-phosphotransferase, EC 2.7.1.1, 2.7.1.2
   dATP + ALPHA-D-GLUCOSE => H+ + dADP + 6-O-phosphonato-alpha-D-glucopyranose  (cytosol)
   Genes: MYb71_1_2077

29. dATP:D-glucose 6-phosphotransferase, EC 2.7.1.1, 2.7.1.2
   beta-D-Glucose + dATP => H+ + dADP + beta-D-Glucose 6-phosphate  (cytosol)
   Genes: MYb71_1_2077

30. dATP:D-fructose 6-phosphotransferase, EC 2.7.1.1, 2.7.1.2
   D-Fructose + dATP => H+ + dADP + 6-O-phosphonato-beta-D-fructofuranose  (cytosol)
   Genes: MYb71_1_2077

31. ATP:D-mannose 6-phosphotransferase, EC 2.7.1.1, 2.7.1.2
   ATP + ALPHA-D-MANNOSE => H+ + ADP + D-mannose-6-phosphate  (cytosol)
   Genes: MYb71_1_2077

32. ATP:D-mannose 6-phosphotransferase, EC 2.7.1.1, 2.7.1.2
   ATP + beta-D-Mannose => H+ + ADP + D-mannose-6-phosphate  (cytosol)
   Genes: MYb71_1_2077

33. ITP:D-mannose 6-phosphotransferase, EC 2.7.1.1, 2.7.1.2
   ITP + ALPHA-D-MANNOSE => H+ + IDP + D-mannose-6-phosphate  (cytosol)
   Genes: MYb71_1_2077

34. ITP:D-mannose 6-phosphotransferase, EC 2.7.1.1, 2.7.1.2
   ITP + beta-D-Mannose => H+ + IDP + D-mannose-6-phosphate  (cytosol)
   Genes: MYb71_1_2077

35. dATP:D-mannose 6-phosphotransferase, EC 2.7.1.1, 2.7.1.2
   dATP + ALPHA-D-MANNOSE => H+ + D-mannose-6-phosphate + dADP  (cytosol)
   Genes: MYb71_1_2077

36. dATP:D-mannose 6-phosphotransferase, EC 2.7.1.1, 2.7.1.2
   dATP + beta-D-Mannose => H+ + D-mannose-6-phosphate + dADP  (cytosol)
   Genes: MYb71_1_2077

37. ATP:alpha-D-glucose 6-phosphotransferase, EC 2.7.1.1, 2.7.1.2
   ATP + ALPHA-D-GLUCOSE => H+ + ADP + 6-O-phosphonato-alpha-D-glucopyranose  (cytosol)
   Genes: MYb71_1_2077

38. ATP:D-glucosamine 6-phosphotransferase, EC 2.7.1.1, 2.7.1.2
   ATP + beta-D-Glucosamine => H+ + ADP + D-Glucosamine phosphate  (cytosol)
   Genes: MYb71_1_2077

39. ITP:D-glucosamine 6-phosphotransferase, EC 2.7.1.1, 2.7.1.2
   ITP + beta-D-Glucosamine => H+ + IDP + D-Glucosamine phosphate  (cytosol)
   Genes: MYb71_1_2077

40. dATP:D-glucosamine 6-phosphotransferase, EC 2.7.1.1, 2.7.1.2
   dATP + beta-D-Glucosamine => H+ + D-Glucosamine phosphate + dADP  (cytosol)
   Genes: MYb71_1_2077

41. ATP:D-fructose 6-phosphotransferase, EC 2.7.1.1, 2.7.1.2
   ATP + FRUCTOSE => H+ + ADP + 6-O-phosphonato-beta-D-fructofuranose  (cytosol)
   Genes: MYb71_1_126 or MYb71_1_2077